One subsystem of Helicobacter typhlonius ATCC BAA 367 (ModelSEED/AGORA2_models), a genome-scale metabolic model of Helicobacter typhlonius: 15 reactions and 4 genes.
The model file names no subsystems; reactions are grouped by the subsystem or pathway that their identifiers have in BiGG, VMH, KEGG or MetaCyc, so a group may be only a fragment of its pathway.

1. Hydrolysis of L-alanyl-L-aspartate, EC 3.4.11.23
   L-alanyl-L-aspartate + H2O ⇌ L-alanine + L-aspartate  (cytoplasm)
   Genes: map [BN2458_RS06300] or BN2458_RS05230 or BN2458_RS01065 or BN2458_RS08160

2. Hydrolysis of L-alanyl-L-glutamine, EC 3.4.11.23
   L-alanyl-L-glutamine + H2O ⇌ L-alanine + L-glutamine  (cytoplasm)
   Genes: map [BN2458_RS06300] or BN2458_RS05230 or BN2458_RS01065 or BN2458_RS08160

3. Hydrolysis of L-alanyl-L-glutamate, EC 3.4.11.23
   L-alanyl-L-glutamate + H2O ⇌ L-alanine + L-glutamate  (cytoplasm)
   Genes: map [BN2458_RS06300] or BN2458_RS05230 or BN2458_RS01065 or BN2458_RS08160

4. Hydrolysis of L-alanylglycine, EC 3.4.11.23
   L-alanylglycine + H2O ⇌ L-alanine + Glycine  (cytoplasm)
   Genes: map [BN2458_RS06300] or BN2458_RS05230 or BN2458_RS01065 or BN2458_RS08160

5. Hydrolysis of L-alanyl-L-histidine, EC 3.4.11.23
   L-alanyl-L-histidine + H2O ⇌ L-alanine + L-histidine  (cytoplasm)
   Genes: map [BN2458_RS06300] or BN2458_RS05230 or BN2458_RS01065 or BN2458_RS08160

6. Hydrolysis of L-alanyl-L-leucine, EC 3.4.11.23
   L-alanyl-L-leucine + H2O ⇌ L-alanine + L-leucine  (cytoplasm)
   Genes: map [BN2458_RS06300] or BN2458_RS05230 or BN2458_RS01065 or BN2458_RS08160

7. Hydrolysis of L-alanyl-L-threonine, EC 3.4.11.23
   L-alanyl-L-threonine + H2O ⇌ L-alanine + L-threonine  (cytoplasm)
   Genes: map [BN2458_RS06300] or BN2458_RS05230 or BN2458_RS01065 or BN2458_RS08160

8. Hydrolysis of L-methionyl-L-alanine, EC 3.4.11.23
   H2O + L-methionyl-L-alanine ⇌ L-alanine + L-methionine  (cytoplasm)
   Genes: map [BN2458_RS06300] or BN2458_RS05230 or BN2458_RS01065 or BN2458_RS08160

9. Hydrolysis of Glycyl-L-methionine, EC 3.4.11.23
   Glycyl-L-methionine + H2O ⇌ Glycine + L-methionine  (cytoplasm)
   Genes: map [BN2458_RS06300] or BN2458_RS05230 or BN2458_RS01065 or BN2458_RS08160

10. Hydrolysis of Glycyl-L-asparagine, EC 3.4.11.23
   Glycyl-L-asparagine + H2O ⇌ L-asparagine + Glycine  (cytoplasm)
   Genes: map [BN2458_RS06300] or BN2458_RS05230 or BN2458_RS01065 or BN2458_RS08160

11. Hydrolysis of Glycyl-L-aspartate, EC 3.4.11.23
   Glycyl-L-aspartate + H2O ⇌ L-aspartate + Glycine  (cytoplasm)
   Genes: map [BN2458_RS06300] or BN2458_RS05230 or BN2458_RS01065 or BN2458_RS08160

12. Hydrolysis of Glycyl-L-glutamine, EC 3.4.11.23
   Glycyl-L-glutamine + H2O ⇌ L-glutamine + Glycine  (cytoplasm)
   Genes: map [BN2458_RS06300] or BN2458_RS05230 or BN2458_RS01065 or BN2458_RS08160

13. Hydrolysis of Glycyl-L-glutamate, EC 3.4.11.23
   Glycyl-L-glutamate + H2O ⇌ L-glutamate + Glycine  (cytoplasm)
   Genes: map [BN2458_RS06300] or BN2458_RS05230 or BN2458_RS01065 or BN2458_RS08160

14. Hydrolysis of Glycyl-L-tyrosine, EC 3.4.11.23
   Glycyl-L-tyrosine + H2O ⇌ Glycine + L-tyrosine  (cytoplasm)
   Genes: map [BN2458_RS06300] or BN2458_RS05230 or BN2458_RS01065 or BN2458_RS08160

15. Gly-Cys aminopeptidase
   Gly-Cys + H2O → L-cysteine + Glycine  (cytoplasm)
   Genes: map [BN2458_RS06300] or BN2458_RS05230 or BN2458_RS01065 or BN2458_RS08160

Genes: map, BN2458_RS05230, BN2458_RS01065, BN2458_RS08160

Subsystem: Peptide metabolism